Selenomonas_5 (cgj-tang/MAMBO_MCMC_run): Alanine, aspartate and glutamate metabolism
Organism: an organism or community that the file does not name
10 reactions and 11 genes.
The model file names no subsystems; reactions are grouped by the subsystem or pathway that their identifiers have in BiGG, VMH, KEGG or MetaCyc, so a group may be only a fragment of its pathway.

1. L-Alanine:NAD+ oxidoreductase (deaminating), EC 1.4.1.1
   H2O + NAD + L-Alanine <-> NADH + NH3 + Pyruvate + H+  (cytosol_0)
   Genes: kb|g.2532.peg.1177

2. L-Asparagine amidohydrolase, EC 3.5.1.1, 3.5.1.38
   H2O + L-Asparagine -> NH3 + L-Aspartate  (cytosol_0)
   Genes: kb|g.2532.peg.1030

3. L-Aspartate:2-oxoglutarate aminotransferase, EC 2.6.1.1
   2-Oxoglutarate + L-Aspartate <-> L-Glutamate + Oxaloacetate  (cytosol_0)
   Genes: (kb|g.2532.peg.83) or (kb|g.2532.peg.1635)

4. L-Glutamate:ammonia ligase (ADP-forming), EC 6.3.1.2
   ATP + NH3 + L-Glutamate -> ADP + Phosphate + L-Glutamine + H+  (cytosol_0)
   Genes: kb|g.2532.peg.8

5. L-Glutamine:D-fructose-6-phosphate aminotransferase (hexose, EC 2.6.1.16
   L-Glutamine + D-fructose-6-phosphate <-> L-Glutamate + D-Glucosamine phosphate  (cytosol_0)
   Genes: kb|g.2532.peg.401

6. L-Glutamate:NADP+ oxidoreductase (transaminating), EC 1.4.1.13
   NADP + 2 L-Glutamate <-> NADPH + 2-Oxoglutarate + L-Glutamine + H+  (cytosol_0)
   Genes: (kb|g.2532.peg.495) and unknown gene

7. L-Glutamate:NADP+ oxidoreductase (deaminating), EC 1.4.1.3, 1.4.1.4
   H2O + NADP + L-Glutamate <-> NADPH + NH3 + 2-Oxoglutarate + H+  (cytosol_0)
   Genes: kb|g.2532.peg.963

8. L-Citrulline:L-aspartate ligase (AMP-forming), EC 6.3.4.5
   ATP + L-Aspartate + Citrulline <-> PPi + AMP + L-Argininosuccinate  (cytosol_0)
   Genes: kb|g.2532.peg.124

9. N-(L-Argininosuccinate) arginie-lyase, EC 4.3.2.1
   L-Argininosuccinate <-> L-Arginine + Fumarate  (cytosol_0)
   Genes: kb|g.2532.peg.505

10. L-Aspartate ammonia-lyase, EC 3.5.1.38, 4.3.1.1
   L-Aspartate <-> NH3 + Fumarate  (cytosol_0)
   Genes: kb|g.2532.peg.1726